One subsystem of 1134454.3 (emmamglass/PATHGENN), a genome-scale metabolic model of Cutibacterium acnes HL096PA1: 11 reactions and 23 genes.
The model file names no subsystems; reactions are grouped by the subsystem or pathway that their identifiers have in BiGG, VMH, KEGG or MetaCyc, so a group may be only a fragment of its pathway.
Identifiers like cgy:CGLY_10085 are KEGG genes, often of other species, which seem to stand in for this genome's matching genes.

- 2-Phosphoglycolate + H2O => Phosphate + Glycolate in the cytosol. Phosphoglycolate Phosphatase, Glyoxysomal (EC 3.1.3.18), encoded by cgy:CGLY_10085.
- Glycolate + O2 => Glyoxalate + H2O2 in the cytosol. (S)-2-Hydroxy-Acid Oxidase (EC 1.1.3.15), encoded by dsa:Desal_2571 or pak:HMPREF0675_3844 or ftc:DA46_2021.
- 4-Hydroxy-2-oxoglutarate <=> Pyruvate + Glyoxalate in the cytosol. 2-Keto-4-Hydroxyglutaric Aldolase (EC 4.1.3.16, 4.1.3.42), encoded by pak:HMPREF0675_5194 or pak:HMPREF0675_3412.
- NAD + Glycolate <=> NADH + Glyoxalate + H+ in the cytosol. Glycolate dehydrogenase (NAD) (EC 1.1.1.26, 1.1.1.29, 1.1.99.14), encoded by pak:HMPREF0675_5326.
- 2 H2O2 => 2 H2O + O2 in the cytosol. CAT (EC 1.11.1.21, 1.11.1.6), encoded by pach:PAGK_0097.
- Oxalate + H+ => CO2 + Formate in the cytosol. Oxalate Decarboxylase (EC 4.1.1.2), encoded by sno:Snov_3533.
- NAD + Formate => NADH + CO2 in the cytosol. Nad+ Oxidoreductase (EC 1.17.1.9, 1.2.1.2), encoded by dsf:UWK_01281 or ttr:Tter_1538 or pfla:Pflav_032410.
- H2O + 10-Formyltetrahydrofolate <=> Formate + H+ + Tetrahydrofolate in the cytosol. Formyltetrahydrofolate Hydrolase (EC 3.5.1.10), encoded by pac:PPA1739.
- Tetrahydrofolate + NAD + Glycine <=> NADH + CO2 + NH3 + 5-10-Methylenetetrahydrofolate in the cytosol. Aminomethyltransferase (EC 1.4.4.2, 1.8.1.4, 2.1.2.10), encoded by pak:HMPREF0675_3810 or pak:HMPREF0675_4290 or dru:Desru_3401 or mac:MA_1652 or pak:HMPREF0675_4146 or naj:B1756_10535 or pak:HMPREF0675_3812 or pak:HMPREF0675_3811.
- (R)-3-Hydroxybutanoyl-CoA <=> H2O + Crotonyl-CoA in the cytosol. (3R)-3-Hydroxybutanoyl-CoA hydro-lyase (EC 4.2.1.55), encoded by afw:Anae109_2677.
- Ethylmalonyl-CoA <=> (2R)-ethylmalonyl-CoA in the cytosol. (2S)-ethylmalonyl-CoA epimerase (EC 5.1.99.1), encoded by pak:HMPREF0675_4166.

Genes: pak:HMPREF0675_3810, pak:HMPREF0675_4290, dru:Desru_3401, mac:MA_1652, pak:HMPREF0675_4146, naj:B1756_10535, pak:HMPREF0675_3812, pak:HMPREF0675_3811, dsa:Desal_2571, pak:HMPREF0675_3844, ftc:DA46_2021, cgy:CGLY_10085, dsf:UWK_01281, ttr:Tter_1538, pfla:Pflav_032410, pach:PAGK_0097, pak:HMPREF0675_5194, pak:HMPREF0675_3412, sno:Snov_3533, pac:PPA1739, pak:HMPREF0675_5326, afw:Anae109_2677, pak:HMPREF0675_4166

Subsystem: Glyoxylate and dicarboxylate metabolism